One subsystem of Treponema pallidum subsp. pallidum str. Nichols (ModelSEED/ProjectNotebooks), a genome-scale metabolic model of Treponema pallidum subsp. pallidum str. Nichols: 14 reactions and 8 genes.
The model file names no subsystems; reactions are grouped by the subsystem or pathway that their identifiers have in BiGG, VMH, KEGG or MetaCyc, so a group may be only a fragment of its pathway.

1. L-aspartate oxidase, EC 1.4.3.16
   L-Aspartate + O2 => H2O2 + Iminoaspartate + H+  (cytosol)
   Genes: GAP

2. quinolinate synthase, EC 2.5.1.72
   Iminoaspartate + Glycerone-phosphate => Phosphate + H+ + 2 H2O + Quinolinate  (cytosol)
   Genes: GAP

3. Nicotinate-nucleotide:pyrophosphate phosphoribosyltransferase, EC 2.4.2.19
   2 H+ + Quinolinate + PRPP => PPi + Nicotinate ribonucleotide + CO2  (cytosol)
   Genes: GAP

4. Nicotinate D-ribonucleotide:pyrophosphate phosphoribosyltransferase, EC 2.4.2.11
   PPi + Nicotinate ribonucleotide <=> H+ + PRPP + Niacin  (cytosol)
   Genes: peg_625

5. Nicotinate D-ribonucleoside:orthophosphate ribosyltransferase, EC 2.4.2.1
   Nicotinate D-ribonucleoside + Phosphate <=> Niacin + Ribose 1-phosphate  (cytosol)
   Genes: peg_730

6. N-Ribosylnicotinamide:orthophosphate ribosyltransferase, EC 2.4.2.1
   Phosphate + N-Ribosylnicotinamide <=> Nicotinamide + Ribose 1-phosphate  (cytosol)
   Genes: peg_730

7. Nicotinamide amidohydrolase, EC 3.5.1.19, 3.5.1.4
   Nicotinamide + H2O => NH3 + Niacin  (cytosol)
   Genes: peg_692

8. Nicotinate D-ribonucleotide phosphohydrolase, EC 3.1.3.5
   Nicotinate ribonucleotide + H2O => Nicotinate D-ribonucleoside + Phosphate + H+  (cytosol)
   Genes: peg_103

9. ATP:nicotinamide-nucleotide adenylyltransferase, EC 2.7.7.1, 2.7.7.18
   ATP + Nicotinate ribonucleotide <=> PPi + Deamido-NAD  (cytosol)
   Genes: peg_737

10. Deamino-NAD+:ammonia ligase (AMP-forming), EC 6.3.1.5, 6.3.5.1
   NH3 + ATP + Deamido-NAD => NAD + PPi + AMP  (cytosol)
   Genes: peg_776

11. Deamido-NAD+:L-glutamine amido-ligase (AMP-forming), EC 6.3.5.1
   ATP + L-Glutamine + Deamido-NAD + H2O => NAD + PPi + AMP + L-Glutamate  (cytosol)
   Genes: peg_776

12. Nicotinamide ribonucleotide phosphohydrolase, EC 3.1.3.5
   Nicotinamide ribonucleotide + H2O => Phosphate + H+ + N-Ribosylnicotinamide  (cytosol)
   Genes: peg_103

13. ATP:nicotinamide-nucleotide adenylyltransferase, EC 2.7.7.1, 2.7.7.18
   Nicotinamide ribonucleotide + ATP <=> NAD + PPi  (cytosol)
   Genes: peg_737

14. ATP:NAD+ 2'-phosphotransferase, EC 2.7.1.23
   NAD + ATP <=> NADP + ADP  (cytosol)
   Genes: peg_440

Subsystem: Nicotinate and nicotinamide metabolism